Organism: Homo sapiens
Category: Metabolic

Reactions
1. NADH + Dihydroxyacetone phosphate + Hydrogen Ion => NAD + Glycerol 3-phosphate; enzyme: Glycerol-3-phosphate dehydrogenase [NAD(+)], cytoplasmic (GPD1)
2. Isoeicosanoyl-CoA + Glycerol 3-phosphate => Coenzyme A + LPA(i-20:0/0:0); enzyme: Glycerol-3-phosphate acyltransferase 1, mitochondrial (GPAM)
3. LPA(i-20:0/0:0) + Isododecanoyl-CoA => Coenzyme A + PA(i-20:0/i-12:0); enzyme: 1-acyl-sn-glycerol-3-phosphate acyltransferase alpha (AGPAT1)
4. PA(i-20:0/i-12:0) + Water => DG(i-20:0/i-12:0/0:0) + Phosphate; enzyme: Phosphatidate phosphatase LPIN1 (LPIN1)
5. Stearoyl-CoA + DG(i-20:0/i-12:0/0:0) => Coenzyme A + TG(i-20:0/i-12:0/18:0); enzyme: Diacylglycerol O-acyltransferase 1 (DGAT1)

Linked pathways
Glycolysis via Dihydroxyacetone phosphate

Proteins
Glycerol-3-phosphate acyltransferase 1, mitochondrial (GPAM, Q9HCL2); Glycerol-3-phosphate dehydrogenase [NAD(+)], cytoplasmic (GPD1, P21695); 1-acyl-sn-glycerol-3-phosphate acyltransferase alpha (AGPAT1, Q99943); Diacylglycerol O-acyltransferase 1 (DGAT1, O75907); Phosphatidate phosphatase LPIN1 (LPIN1, Q14693)

Metabolites
Coenzyme A; DG(i-20:0/i-12:0/0:0); Dihydroxyacetone phosphate; Glycerol 3-phosphate; Hydrogen Ion; Isododecanoyl-CoA; Isoeicosanoyl-CoA; LPA(i-20:0/0:0); NAD; NADH; PA(i-20:0/i-12:0); Phosphate; Stearoyl-CoA; TG(i-20:0/i-12:0/18:0); Water

Description
A triglyceride (TG, triacylglycerol, TAG, or triacylglyceride) is an ester derived from glycerol and three fatty acids. Triglycerides are the main constituents of body fat in humans and other animals, as well as vegetable fat. They are also present in the blood to enable the bidirectional transference of adipose fat and blood glucose from the liver, and are a major component of human skin oils. (Wikipedia) De novo biosynthesis of triglycerides is also known as the phosphatidic acid pathway, and it is mainly associated with the liver and adipose tissue. All membrane-localized enzymes are coloured dark green in the image. First, dihydroxyacetone phosphate (or glycerone phosphate) from glycolysis is used by the cytosolic enzyme glycerol-3-phosphate dehydrogenase [NAD(+)] to synthesize sn-glycerol 3-phosphate. Second, the mitochondrial outer membrane enzyme glycerol-3-phosphate acyltransferase esterifies an acyl-group to the sn-1 position of sn-glycerol 3-phosphate to form 1-acyl-sn-glycerol 3-phosphate (lysophosphatidic acid or LPA). The next three steps are localized to the endoplasmic reticulum membrane. The enzyme 1-acyl-sn-glycerol-3-phosphate acyltransferase converts LPA into phosphatidic acid (1,2-diacyl-sn-glycerol 3-phosphate) by esterifying an acyl-group to the sn-2 position of the glycerol backbone. Next, magnesium-dependent phosphatidate phosphatase catalyzes the conversion of phosphatidic acid into diacylglycerol. Last, the enzyme diacylglycerol O-acyltransferase synthesizes triacylglycerol from diacylglycerol and a fatty acyl-CoA.

References
PMID 18238778, PMID 21873652, PMID 16214399, PMID 8944226, PMID 24549054, PMID 7772607, PMID 14702039, PMID 17974005

Pathway: De Novo Triacylglycerol Biosynthesis TG(i-20:0/i-12:0/18:0) (SMP0040366, PW041270)